Model Exported from COBRA Toolbox (emilpaulitz/PCM): MetaCyc:Rubisco shunt
Organism: Arabidopsis thaliana
8 reactions and 31 genes.

reaction | equation | compartment | EC | gene rule | PMID
2-phospho-D-glycerate hydro-lyase (phosphoenolpyruvate-forming) | 2-Phosphoglycerate ⇌ H2O, water + Phosphoenolpyruvate | chloroplast | 4.2.1.11 | ENO1 or lcl_NC_003070.9_prot_NP_177543.1_11345 | -
RuBisCO | H2O, water + CO2, carbon dioxide + Ribulose 1,5-bisphosphate → 2 H+, proton + 2 3-Phosphoglycerate + rubisco carboxylation/oxygenation constraint | chloroplast | 4.1.1.39 | (lcl_NC_000932.1_prot_NP_051067.1_30 and (lcl_NC_003070.9_prot_NP_176880.1_10082 or lcl_NC_003070.9_prot_NP_974098.1_10083 or lcl_NC_003076.8_prot_NP_001031981.1_5503 or lcl_NC_003076.8_prot_NP_001119331.1_5505 or lcl_NC_003076.8_prot_NP_001318696.1_5507 or lcl_NC_003076.8_prot_NP_198657.1_5504 or lcl_NC_003076.8_prot_NP_198658.1_5506 or lcl_NC_003076.8_prot_NP_198659.1_5508)) or (lcl_NC_000932.1_prot_NP_051067.1_30 and (lcl_NC_003070.9_prot_NP_176880.1_10082 or lcl_NC_003070.9_prot_NP_974098.1_10083 or lcl_NC_003076.8_prot_NP_001031981.1_5503 or lcl_NC_003076.8_prot_NP_001119331.1_5505 or lcl_NC_003076.8_prot_NP_001318696.1_5507 or lcl_NC_003076.8_prot_NP_198657.1_5504 or lcl_NC_003076.8_prot_NP_198658.1_5506 or lcl_NC_003076.8_prot_NP_198659.1_5508)) or (lcl_NC_000932.1_prot_NP_051067.1_30 and (lcl_NC_003070.9_prot_NP_176880.1_10082 or lcl_NC_003070.9_prot_NP_974098.1_10083 or lcl_NC_003076.8_prot_NP_001031981.1_5503 or lcl_NC_003076.8_prot_NP_001119331.1_5505 or lcl_NC_003076.8_prot_NP_001318696.1_5507 or lcl_NC_003076.8_prot_NP_198657.1_5504 or lcl_NC_003076.8_prot_NP_198658.1_5506 or lcl_NC_003076.8_prot_NP_198659.1_5508)) or (lcl_NC_000932.1_prot_NP_051067.1_30 and (lcl_NC_003070.9_prot_NP_176880.1_10082 or lcl_NC_003070.9_prot_NP_974098.1_10083 or lcl_NC_003076.8_prot_NP_001031981.1_5503 or lcl_NC_003076.8_prot_NP_001119331.1_5505 or lcl_NC_003076.8_prot_NP_001318696.1_5507 or lcl_NC_003076.8_prot_NP_198657.1_5504 or lcl_NC_003076.8_prot_NP_198658.1_5506 or lcl_NC_003076.8_prot_NP_198659.1_5508)) | -
D-Fructose 6-phosphate:D-glyceraldehyde-3-phosphate glycolaldehyde transferase | D-Fructose 6-phosphate + Glyceraldehyde 3-phosphate ⇌ 2 H+, proton + Xylulose 5-phosphate + Erythrose 4-phosphate | chloroplast | 2.2.1.1 | AT2G45290 or AT3G60750 or lcl_NC_003071.7_prot_NP_001324258.1_7017 or lcl_NC_003071.7_prot_NP_566041.2_7018 or lcl_NC_003074.8_prot_NP_001190145.1_8944 or lcl_NC_003074.8_prot_NP_567103.1_8943 | -
sedoheptulose-7-phosphate:D-glyceraldehyde-3-phosphate glyceronetransferase | 2 H+, proton + Glyceraldehyde 3-phosphate + Sedoheptulose 7-phosphate ⇌ D-Fructose 6-phosphate + Erythrose 4-phosphate | chloroplast | 2.2.1.2 | TRA2 or lcl_NC_003076.8_prot_NP_196846.1_2236 | -
Pyr kinase | Adenosine 5-diphosphate + Phosphoenolpyruvate + H+, proton → Adenosine 5-triphosphate + Pyruvate | chloroplast | 2.7.1.40 | (lcl_NC_003070.9_prot_NP_564402.1_5868 and lcl_NC_003074.8_prot_NP_566720.1_4280) or (lcl_NC_003074.8_prot_NP_566720.1_4280 and lcl_NC_003076.8_prot_NP_200104.1_8164) | -
Ru5P kinase | Adenosine 5-triphosphate + Ribulose 5-phosphate → Adenosine 5-diphosphate + H+, proton + Ribulose 1,5-bisphosphate | chloroplast | 2.7.1.19 | PRK or lcl_NC_003070.9_prot_NP_174486.1_5798 | -
D-Ribulose-5-phosphate 3-epimerase | Ribulose 5-phosphate ⇌ Xylulose 5-phosphate | chloroplast | 5.1.3.1 | RPE or lcl_NC_003076.8_prot_NP_200949.1_9757 or lcl_NC_003076.8_prot_NP_851240.1_9758 | -
D-phosphoglycerate 2,3-phosphomutase | 2-Phosphoglycerate ⇌ 3-Phosphoglycerate | chloroplast | 5.4.2.11, 5.4.2.12 | PGM or lcl_NC_003070.9_prot_NP_001321168.1_4178 or lcl_NC_003070.9_prot_NP_177928.2_12045 or lcl_NC_003070.9_prot_NP_564161.1_4179 | -

Genes: ENO1, lcl_NC_003070.9_prot_NP_177543.1_11345, AT2G45290, AT3G60750, lcl_NC_003071.7_prot_NP_001324258.1_7017, lcl_NC_003071.7_prot_NP_566041.2_7018, lcl_NC_003074.8_prot_NP_001190145.1_8944, lcl_NC_003074.8_prot_NP_567103.1_8943, PGM, lcl_NC_003070.9_prot_NP_001321168.1_4178, lcl_NC_003070.9_prot_NP_177928.2_12045, lcl_NC_003070.9_prot_NP_564161.1_4179, RPE, lcl_NC_003076.8_prot_NP_200949.1_9757, lcl_NC_003076.8_prot_NP_851240.1_9758, TRA2, lcl_NC_003076.8_prot_NP_196846.1_2236, lcl_NC_003070.9_prot_NP_564402.1_5868, lcl_NC_003074.8_prot_NP_566720.1_4280, lcl_NC_003076.8_prot_NP_200104.1_8164, lcl_NC_000932.1_prot_NP_051067.1_30, lcl_NC_003070.9_prot_NP_176880.1_10082, lcl_NC_003070.9_prot_NP_974098.1_10083, lcl_NC_003076.8_prot_NP_001031981.1_5503, lcl_NC_003076.8_prot_NP_001119331.1_5505, lcl_NC_003076.8_prot_NP_001318696.1_5507, lcl_NC_003076.8_prot_NP_198657.1_5504, lcl_NC_003076.8_prot_NP_198658.1_5506, lcl_NC_003076.8_prot_NP_198659.1_5508, PRK, lcl_NC_003070.9_prot_NP_174486.1_5798